Path2Models BMID000000142782: Pentose phosphate pathway
Organism: Chlamydia trachomatis L2b/Canada2
15 reactions and 19 genes.
The model assigns no subsystems; reactions are grouped by the KEGG pathway of their KEGG reaction, so a group may be only a fragment of its pathway. Arrows are two-way because the pipeline did not curate directions.

reaction | equation | compartment | EC | gene rule | PMID
MNXR39694_i: ATP:D-fructose-6-phosphate 1-phosphotransferase | H(+) + D-fructofuranose 1,6-bisphosphate(4-) + ADP <-> ATP + beta-D-fructofuranose 6-phosphate(2-) | intracellular | 2.7.1.11 | L2BCAN2_00207 | -
MNXR35757_i: alpha-D-Glucose 6-phosphate ketol-isomerase | beta-D-fructofuranose 6-phosphate(2-) <-> alpha-D-glucose 6-phosphate(2-) | intracellular | 5.3.1.9 | L2BCAN2_00392 or MetaCyc_GJU4_399_MONOMER | -
MNXR6501_i: alpha-D-Glucose 6-phosphate ketol-isomerase | alpha-D-glucose 6-phosphate(2-) <-> beta-D-glucose 6-phosphate(2-) | intracellular | 5.1.3.15, 5.3.1.9 | L2BCAN2_00392 | -
MNXR2456_i: D-glucose-6-phosphate:NADP+ 1-oxidoreductase | H(+) + 6-O-phosphono-D-glucono-1,5-lactone + NADPH <-> NADP(+) + beta-D-glucose 6-phosphate(2-) | intracellular | 1.1.1.49 | L2BCAN2_00187 or MetaCyc_GJU4_194_MONOMER | -
MNXR2793_i: 6-phospho-D-gluconate:NADP+ 2-oxidoreductase (decarboxylating) | CO(2) + D-ribulose 5-phosphate(2-) + NADPH <-> 6-phosphonatooxy-D-gluconate + NADP(+) | intracellular | 1.1.1.-, 1.1.1.44 | L2BCAN2_00066 or MetaCyc_GJU4_67_MONOMER | -
MNXR4190_i: 6-Phospho-D-glucono-1,5-lactone lactonohydrolase | H2O + 6-O-phosphono-D-glucono-1,5-lactone <-> H(+) + 6-phosphonatooxy-D-gluconate | intracellular | 3.1.1.31 | L2BCAN2_00188 or MetaCyc_GJU4_195_MONOMER | -
MNXR6972_i: D-glyceraldehyde 3-phosphate:NADP+ oxidoreductase | H2O + NADP(+) + D-glyceraldehyde 3-phosphate <-> 2 H(+) + 3-phospho-D-glycerate + NADPH | intracellular | 1.2.1.9 | MetaCyc_GJU4_536_MONOMER | -
MNXR35646_i: D-Fructose 6-phosphate:D-glyceraldehyde-3-phosphate glycolaldehyde transferase | D-xylulose 5-phosphate(2-) + D-erythrose 4-phosphate(2-) <-> D-glyceraldehyde 3-phosphate + beta-D-fructofuranose 6-phosphate(2-) | intracellular | 2.2.1.1 | L2BCAN2_00796 or MetaCyc_GJU4_798_MONOMER | -
MNXR56324_i: Sedoheptulose-7-phosphate:D-glyceraldehyde-3-phosphate glycolaldehyde transferase | sedoheptulose 7-phosphate(2-) + D-glyceraldehyde 3-phosphate <-> D-xylulose 5-phosphate(2-) + D-ribose 5-phosphate | intracellular | 2.2.1.1 | L2BCAN2_00796 or MetaCyc_GJU4_798_MONOMER | -
MNXR55894_i: D-ribose-5-phosphate aldose-ketose-isomerase | D-ribulose 5-phosphate(2-) <-> D-ribose 5-phosphate | intracellular | 5.3.1.20, 5.3.1.6 | L2BCAN2_00217 or MetaCyc_GJU4_224_MONOMER | -
MNXR4653_i: D-Ribulose-5-phosphate 3-epimerase | D-xylulose 5-phosphate(2-) <-> D-ribulose 5-phosphate(2-) | intracellular | 5.1.3.1 | L2BCAN2_00123 or MetaCyc_GJU4_125_MONOMER | -
MNXR35645_i: sedoheptulose-7-phosphate:D-glyceraldehyde-3-phosphate glyceronetransferase | D-erythrose 4-phosphate(2-) + beta-D-fructofuranose 6-phosphate(2-) <-> sedoheptulose 7-phosphate(2-) + D-glyceraldehyde 3-phosphate | intracellular | 2.2.1.2 | L2BCAN2_00319 or MetaCyc_GJU4_327_MONOMER | -
MNXR2184_i: D-fructose-1,6-bisphosphate D-glyceraldehyde-3-phosphate-lyase (glycerone-phosphate-forming) | D-fructofuranose 1,6-bisphosphate(4-) <-> D-glyceraldehyde 3-phosphate + glycerone phosphate | intracellular | 4.1.2.13 | MetaCyc_GJU4_226_MONOMER | -
MNXR39683_i: D-Fructose-1,6-bisphosphate 1-phosphohydrolase | H2O + D-fructofuranose 1,6-bisphosphate(4-) <-> beta-D-fructofuranose 6-phosphate(2-) + phosphate | intracellular | 3.1.3.11 | L2BCAN2_00207 | -
MNXR39702_i: ADP:D-fructose-6-phosphate 1-phosphotransferase | H(+) + AMP + D-fructofuranose 1,6-bisphosphate(4-) <-> ADP + beta-D-fructofuranose 6-phosphate(2-) | intracellular | 2.7.1.146 | L2BCAN2_00207 | -